A KEGG organism pathway
Organism: Staphylococcus aureus RF122 (Prokaryotes > Bacteria > Bacilli > Staphylococcus)
Derived from the reference map by orthology, which does not show that the pathway is active here.

[Reaction sequence 1]
1) beta-D-Glucose 6-phosphate => D-Glucono-1,5-lactone 6-phosphate. beta-D-Glucose 6-phosphate + NADP+ <=> D-Glucono-1,5-lactone 6-phosphate + NADPH + H+ (R02736, EC 1.1.1.363, 1.1.1.49). Catalysed by glucose-6-phosphate 1-dehydrogenase: SAB1366. Alternatively: beta-D-Glucose 6-phosphate + NAD+ <=> D-Glucono-1,5-lactone 6-phosphate + NADH + H+ (R10907, EC 1.1.1.363). Catalysed by glucose-6-phosphate 1-dehydrogenase: SAB1366.
2) D-Glucono-1,5-lactone 6-phosphate => 6-Phospho-D-gluconate. D-Glucono-1,5-lactone 6-phosphate + H2O <=> 6-Phospho-D-gluconate (R02035, EC 3.1.1.31). Catalysed by 6-phosphogluconolactonase: SAB1858c.
3) 6-Phospho-D-gluconate => D-Ribulose 5-phosphate. 6-Phospho-D-gluconate + NADP+ <=> D-Ribulose 5-phosphate + CO2 + NADPH + H+ (R01528, EC 1.1.1.44). Catalysed by 6-phosphogluconate dehydrogenase: gnd (SAB1384c). Alternatively: 6-Phospho-D-gluconate + NAD+ <=> D-Ribulose 5-phosphate + CO2 + NADH + H+ (R10221, EC 1.1.1.343). Catalysed by 6-phosphogluconate dehydrogenase: gnd.
4) D-Ribulose 5-phosphate <=> D-Xylulose 5-phosphate (R01529, EC 5.1.3.1). Catalysed by ribulose-phosphate 3-epimerase: SAB1086.
5) From the product of step 3: D-Ribulose 5-phosphate <=> D-Ribose 5-phosphate. D-Ribose 5-phosphate <=> D-Ribulose 5-phosphate (R01056, EC 5.3.1.6). Catalysed by ribose 5-phosphate isomerase A: SAB2213c.
6) D-Ribose 5-phosphate + D-Xylulose 5-phosphate <=> Sedoheptulose 7-phosphate + D-Glyceraldehyde 3-phosphate. Sedoheptulose 7-phosphate + D-Glyceraldehyde 3-phosphate <=> D-Ribose 5-phosphate + D-Xylulose 5-phosphate (R01641, EC 2.2.1.1). Catalysed by transketolase: SAB1200.
7) Sedoheptulose 7-phosphate + D-Glyceraldehyde 3-phosphate <=> D-Erythrose 4-phosphate + D-Fructose 6-phosphate (R08575, EC 2.2.1.2). Catalysed by transaldolase: SAB1639c.
8) D-Erythrose 4-phosphate + D-Xylulose 5-phosphate <=> D-Fructose 6-phosphate + D-Glyceraldehyde 3-phosphate. D-Fructose 6-phosphate + D-Glyceraldehyde 3-phosphate <=> D-Erythrose 4-phosphate + D-Xylulose 5-phosphate (R01067, EC 2.2.1.1). Catalysed by transketolase: SAB1200.
9) D-Fructose 6-phosphate <=> alpha-D-Glucose 6-phosphate. alpha-D-Glucose 6-phosphate <=> D-Fructose 6-phosphate (R13199, EC 5.3.1.9). Catalysed by glucose-6-phosphate isomerase: SAB0830.
10) alpha-D-Glucose 6-phosphate <=> beta-D-Glucose 6-phosphate (R02739, EC 5.3.1.9). Catalysed by glucose-6-phosphate isomerase: SAB0830.

[Reaction sequence 2]
1) D-Ribulose 5-phosphate + Formaldehyde <=> D-arabino-Hex-3-ulose 6-phosphate (R05338, EC 4.1.2.43). Catalysed by 3-hexulose-6-phosphate synthase: SAB0520.
2) D-arabino-Hex-3-ulose 6-phosphate <=> D-Fructose 6-phosphate (R05339, EC 5.3.1.27). Catalysed by 6-phospho-3-hexuloisomerase: SAB0521.
3) D-Fructose 6-phosphate => D-Fructose 1,6-bisphosphate. ATP + D-Fructose 6-phosphate <=> ADP + D-Fructose 1,6-bisphosphate (R00756, EC 2.7.1.11). Catalysed by 6-phosphofructokinase 1: pfkA (SAB1557c).
4) D-Fructose 1,6-bisphosphate <=> D-Glyceraldehyde 3-phosphate. D-Fructose 1,6-bisphosphate <=> Glycerone phosphate + D-Glyceraldehyde 3-phosphate (R01068, EC 4.1.2.13). Catalysed by fructose-bisphosphate aldolase, class I: fda (SAB2479); fructose-bisphosphate aldolase, class II: SAB2009c.

[Further reactions]
* D-Ribose 5-phosphate <=> 5-Phospho-alpha-D-ribose 1-diphosphate. ATP + D-Ribose 5-phosphate <=> AMP + 5-Phospho-alpha-D-ribose 1-diphosphate (R01049, EC 2.7.6.1). Catalysed by ribose-phosphate pyrophosphokinase: prs (SAB0449).
* D-Fructose 1,6-bisphosphate => D-Fructose 6-phosphate. D-Fructose 1,6-bisphosphate + H2O <=> D-Fructose 6-phosphate + Orthophosphate (R00762, EC 3.1.3.11). Catalysed by fructose-1,6-bisphosphatase III: SAB2390.
* alpha-D-Glucose 6-phosphate <=> beta-D-Fructose 6-phosphate (R02740, EC 5.3.1.9). Catalysed by glucose-6-phosphate isomerase: SAB0830.
* D-Gluconic acid => 6-Phospho-D-gluconate. ATP + D-Gluconic acid <=> ADP + 6-Phospho-D-gluconate (R01737, EC 2.7.1.12). Catalysed by gluconokinase: gntK (SAB2378c).
* D-Ribose <=> D-Ribose 5-phosphate. ATP + D-Ribose <=> ADP + D-Ribose 5-phosphate (R01051, EC 2.7.1.15). Catalysed by ribokinase: SAB0208c.
* alpha-D-Ribose 1-phosphate <=> D-Ribose 5-phosphate (R01057, EC 5.4.2.2, 5.4.2.7). Catalysed by phosphoglucomutase: SAB2371; phosphopentomutase: drm (SAB0078).
* 2-Deoxy-D-ribose 1-phosphate <=> 2-Deoxy-D-ribose 5-phosphate (R02749, EC 5.4.2.7). Catalysed by phosphopentomutase: drm.
* 2-Deoxy-D-ribose 5-phosphate <=> D-Glyceraldehyde 3-phosphate. 2-Deoxy-D-ribose 5-phosphate <=> D-Glyceraldehyde 3-phosphate + Acetaldehyde (R01066, EC 4.1.2.4). Catalysed by deoxyribose-phosphate aldolase: deoC1 (SAB0077), deoC2 (SAB2021c).
* Deoxyribose <=> 2-Deoxy-D-ribose 5-phosphate. 2-Deoxy-D-ribose 5-phosphate + ADP <=> Deoxyribose + ATP (R02750, EC 2.7.1.15). Catalysed by ribokinase: SAB0208c.

The pathway described above: Pentose phosphate pathway - Staphylococcus aureus RF122
KEGG pathway sab00030
Class: Metabolism > Carbohydrate metabolism

[Modules complete in this genome]
* Formaldehyde assimilation, ribulose monophosphate pathway (M00345)
* Pentose phosphate pathway (Pentose phosphate cycle) (M00004)
* PRPP biosynthesis, ribose-5P => PRPP (M00005)
* Pentose phosphate pathway, oxidative phase, glucose-6P => ribulose-5P (M00006)
* Pentose phosphate pathway, non-oxidative phase, fructose-6P => ribose-5P (M00007)
* Pentose phosphate pathway, archaea, fructose-6P => ribose-5P (M00580)
